# alpha-Linolenic acid metabolism - Saccharolobus islandicus L.D.8.5
KEGG pathway sii00592
Organism: Saccharolobus islandicus L.D.8.5 (Prokaryotes > Archaea > Thermoproteota > Saccharolobus)
The steps and any description are KEGG's general ones. This genome's genes are matched to them by orthology.
Only part of this genome's gene assignments is listed here.
Class: Metabolism > Lipid metabolism

## Reactions
  3-Oxo-OPC8-CoA => OPC6-CoA. OPC6-CoA + Acetyl-CoA <=> CoA + 3-Oxo-OPC8-CoA (R07891, EC 2.3.1.16). Catalysed by acetyl-CoA acyltransferase: LD85_0293.
  3-Oxo-OPC6-CoA => OPC4-CoA. OPC4-CoA + Acetyl-CoA <=> CoA + 3-Oxo-OPC6-CoA (R07895, EC 2.3.1.16). Catalysed by acetyl-CoA acyltransferase: LD85_0293.
  3-Oxo-OPC4-CoA => (+)-7-Isojasmonic acid CoA. (+)-7-Isojasmonic acid CoA + Acetyl-CoA <=> CoA + 3-Oxo-OPC4-CoA (R07899, EC 2.3.1.16). Catalysed by acetyl-CoA acyltransferase: LD85_0293.
